# Nitrogen cycle - Staphylococcus casei
KEGG pathway scaq01310
Organism: Staphylococcus casei (Prokaryotes > Bacteria > Bacilli > Staphylococcus)
Derived from the reference map by orthology, which does not show that the pathway is active here.
Class: Pathway map

This map is essentially the same as map00910 Nitrogen metabolism, but an emphasis here is how chemical compounds are transformed as a biogeochemical cycle and how different microorganisms are involved in specific transformation processes represented by KEGG module M numbers. They include: nitrogen fixation of converting atmospheric nitrogen to ammonia by diazotrophs, such as Rhizobium and Klebsiella, nitrification or oxidation of ammonia to nitrite and nitrate by denitrifying bacteria, such as Nitrosospira, denitrification or reduction of nitrate ultimately to molecular nitrogen by denitrifying bacteria, such as Pseudomonas, dissimilatory nitrate reduction from nitrate to ammonia by many bacteria including Enterobacteria, and annamox or anaerobic ammonium oxidation for conversion of nitrite and ammonium ion directly to molecular nitrogen by certain Planctomycetota. In the nitrogen cycle, eukaryotes are involved only in the energy-consuming assimilatory nitrate reduction. More details of organism groups responsible for each transformation step can be viewed from Taxonomy mapping.

## Dissimilatory nitrate reduction, nitrate => ammonia (module M00530, partly present)
Step 1: Nitrate => Nitrite. Nitrite + Acceptor + H2O <=> Nitrate + Reduced acceptor (R00798, EC 1.7.99.-). Catalysed by nitrate reductase / nitrite oxidoreductase, alpha subunit: QMO72_02710; nitrate reductase / nitrite oxidoreductase, beta subunit: narH (QMO72_02715); nitrate reductase gamma subunit: narI (QMO72_02725). Alternatively: Nitrate + Hydroquinone <=> Nitrite + Quinone + H2O (R09497, EC 1.7.5.1). Catalysed by nitrate reductase / nitrite oxidoreductase, alpha subunit: QMO72_02710; nitrate reductase / nitrite oxidoreductase, beta subunit: narH; nitrate reductase gamma subunit: narI.
Step 2: Nitrite => Ammonia. Ammonia + 3 NAD+ + 2 H2O <=> Nitrite + 3 NADH + 3 H+ (R00787, EC 1.7.1.4). Catalysed by nitrite reductase [NAD(P)H] small subunit: nirD (QMO72_02700); nitrite reductase [NAD(P)H] large subunit: nirB (QMO72_02695).
